One subsystem of AGORA2 Campylobacter jejuni subsp jejuni 04197, a genome-scale metabolic model of Campylobacter jejuni subsp jejuni 04197, version 2.01: 4 reactions and 1 gene.

1. GD1b synthase
   CMP-N-acetyl-beta-neuraminate(2-) + ganglioside GM1 <-> CMP + GD1b + H+  (cytosol)
   Genes: CJMHH4_RS00195

2. GD2 synthase
   N-Acetyl-D-galactosaminyl-1,4-beta-N-acetylneuraminyl-2,3-alpha-D- galactosyl-1,4-beta-D-glucosylceramide + CMP-N-acetyl-beta-neuraminate(2-) <-> CMP + GD2 + H+  (cytosol)
   Genes: CJMHH4_RS00195

3. GQ1 synthase
   CMP-N-acetyl-beta-neuraminate(2-) + GT1a <-> CMP + GQ1 + H+  (cytosol)
   Genes: CJMHH4_RS00195

4. GT1b synthase
   CMP-N-acetyl-beta-neuraminate(2-) + N-acetylneuraminosyl-D-galactosyl-N-acetyl-D-galactosaminyl-(N-acetylneuraminosyl)-D-galactosyl-D-glucosylceramide dianion <-> CMP + GT1b + H+  (cytosol)
   Genes: CJMHH4_RS00195

Subsystem: O-glycan degradation